Pentose phosphate pathway in an organism or community that the file does not name
Subsystem of Btheta_base (Unsaif/metabolic_modelling_advancements), a genome-scale metabolic model of an organism or community that the file does not name. It holds 14 reactions and 14 genes.
The model file names no subsystems; reactions are grouped by the subsystem or pathway that their identifiers have in BiGG, VMH, KEGG or MetaCyc, so a group may be only a fragment of its pathway.

- D-Glucose 6-phosphate + NADP+ <-> 6-phospho-D-glucono-1,5-lactone + H+ + NADPH in the cytosol. Glucose 6-phosphate dehydrogenase (EC 1.1.1.49), encoded by NP_810134.1.
- 6-phospho-D-glucono-1,5-lactone + H2O -> 6-Phospho-D-gluconate + H+ in the cytosol. 6-phosphogluconolactonase (EC 3.1.1.31), encoded by NP_810133.1 or NP_813310.1.
- 6-Phospho-D-gluconate -> 2-Dehydro-3-deoxy-D-gluconate 6-phosphate + H2O in the cytosol. 6-phosphogluconate dehydratase (EC 4.2.1.12), encoded by NP_810980.1.
- 2-Dehydro-3-deoxy-D-gluconate 6-phosphate -> Glyceraldehyde 3-phosphate + Pyruvate in the cytosol. 2-dehydro-3-deoxy-phosphogluconate aldolase (EC 4.1.2.55), encoded by NP_809402.1.
- Glyceraldehyde 3-phosphate + Sedoheptulose 7-phosphate <-> D-Erythrose 4-phosphate + D-Fructose 6-phosphate in the cytosol. Transaldolase (EC 2.2.1.2), encoded by NP_810571.1.
- Sedoheptulose 1,7-bisphosphate <-> Dihydroxyacetone phosphate + D-Erythrose 4-phosphate in the cytosol. Sedoheptulose 1,7-bisphosphate D-glyceraldehyde-3-phosphate-lyase (EC 4.1.2.13), no gene assigned.
- D-Erythrose 4-phosphate + D-Xylulose 5-phosphate <-> D-Fructose 6-phosphate + Glyceraldehyde 3-phosphate in the cytosol. Transketolase (EC 2.2.1.1), encoded by NP_809260.1.
- Alpha-D-Ribose 5-phosphate + D-Xylulose 5-phosphate <-> Glyceraldehyde 3-phosphate + Sedoheptulose 7-phosphate in the cytosol. Transketolase (EC 2.2.1.1), encoded by NP_809260.1.
- ATP + Sedoheptulose 7-phosphate -> ADP + H+ + Sedoheptulose 1,7-bisphosphate in the cytosol. Phosphofructokinase (s7p) (EC 2.7.1.11), encoded by NP_810015.1 or NP_812268.1.
- 6-Phospho-D-gluconate + NADP+ -> CO2 + NADPH + D-Ribulose 5-phosphate in the cytosol. Phosphogluconate dehydrogenase (EC 1.1.1.44), encoded by NP_810135.1.
- D-Ribulose 5-phosphate <-> D-Xylulose 5-phosphate in the cytosol. Ribulose 5-phosphate 3-epimerase (EC 5.1.3.1), encoded by NP_812857.1.
- Alpha-D-Ribose 5-phosphate <-> D-Ribulose 5-phosphate in the cytosol. Ribose-5-phosphate isomerase (EC 5.3.1.6), encoded by NP_809259.1 or NP_810899.1.
- D-Glucose 6-phosphate <-> Beta D glucose 6 phosphate in the cytosol. Glucose 6 phosphate isomerase (EC 5.3.1.9), encoded by NP_811037.1.
- NADP+ + Beta D glucose 6 phosphate -> 6-phospho-D-glucono-1,5-lactone + H+ + NADPH in the cytosol. Beta-D-Glucose-6-phosphate NADP+ 1-oxoreductase (EC 1.1.1.49), encoded by NP_810134.1.